One subsystem of GCA_900106755.1 (dienerlab/2026_strain_course), a genome-scale metabolic model of an organism or community that the file does not name: 6 reactions and 5 genes.

reaction | equation | compartment | EC | gene rule | PMID
(R)-3-Hydroxytetradecanoly-[acyl-carrier-protein]:UDP-N-acetyl-glucosamine 3-O-(3-hydroxytetradecanoyl)transferase | UDP-N-acetylglucosamine + HMA => UDP-3-O-(beta-hydroxymyristoyl)-N-acetylglucosamine + ACP | cytosol | 2.3.1.129 | - | -
UDP-3-O-[(3R)-3-hydroxymyristoyl]-N-acetylglucosamine amidohydrolase | H2O + UDP-3-O-(beta-hydroxymyristoyl)-N-acetylglucosamine <=> Acetate + UDP-3-O-(beta-hydroxymyristoyl)-D-glucosamine | cytosol | 3.5.1.108 | FNNN01000028_1_4 | -
(3R)-3-hydroxymyristoyl-[acyl-carrier protein]:UDP-3-O-[(3R)-3-hydroxymyristoyl]-alpha-D-glucosamine N-acetyltransferase | UDP-3-O-(beta-hydroxymyristoyl)-D-glucosamine + HMA => H+ + UDP-2,3-bis(3-hydroxytetradecanoyl)glucosamine + ACP | cytosol | 2.3.1.191 | FNNN01000028_1_5 | -
UDP-2,3-bis[(3R)-3-hydroxymyristoyl]-alpha-D-glucosamine 2,3-bis[(3R)-3-hydroxymyristoyl]-beta-D-glucosaminyl 1-phosphate phosphohydrolase | H2O + UDP-2,3-bis(3-hydroxytetradecanoyl)glucosamine => 2 H+ + UMP + Lipid X | cytosol | 3.6.1.54 | FNNN01000009_1_40 | -
UDP-2,3-bis(3-hydroxytetradecanoyl)glucosamine:2,3-bis-(3-hydroxytetradecanoyl)-alpha-D-glucosaminyl-1-phosphate 2,3-bis(3-hydroxytetradecanoyl)-glucosaminyltransferase | UDP-2,3-bis(3-hydroxytetradecanoyl)glucosamine + Lipid X <=> UDP + Lipid A disaccharide | cytosol | 2.4.1.182 | FNNN01000001_1_182 | -
ATP:2,3,2',3'-tetrakis(3-hydroxytetradecanoyl)-D-glucosaminyl-beta-D-1,6-glucosaminyl-alpha-phosphate 4-O'-phosphotransferase | ATP + Lipid A disaccharide => H+ + ADP + Lipid IV(A) | cytosol | 2.7.1.130 | FNNN01000041_1_11 | -

Genes: FNNN01000009_1_40, FNNN01000028_1_4, FNNN01000001_1_182, FNNN01000041_1_11, FNNN01000028_1_5

Subsystem: lipid IVA biosynthesis (generic)